UTP and CTP dephosphorylation I in Bifidobacterium animalis
Subsystem of YL2 (AGStecher/OMM12-Resource), a genome-scale metabolic model of Bifidobacterium animalis. It holds 3 reactions and 7 genes.

1. ATP phosphohydrolase (protein-secreting), EC 7.1.2.2, 3.6.3.14
   H2O + ATP => H+ + ADP + Phosphate  (cytosol)
   Genes: (QQQ90800_1 and QQQ90802_1) or QQQ90586_1 or QQQ90589_1 or QQQ90663_1 or QQQ90957_1

2. UTP:ammonia ligase(ADP-forming), EC 6.3.4.2
   ATP + NH3 + UTP => 2 H+ + ADP + Phosphate + CTP  (cytosol)
   Genes: QQQ90091_1

3. UTP:L-glutamine amido-ligase (ADP-forming), EC 6.3.4.2
   H2O + ATP + L-Glutamine + UTP => 2 H+ + ADP + Phosphate + L-Glutamate + CTP  (cytosol)
   Genes: QQQ90091_1

Genes: QQQ90800_1, QQQ90802_1, QQQ90586_1, QQQ90589_1, QQQ90663_1, QQQ90957_1, QQQ90091_1